Path2Models BMID000000141460: Sulfur metabolism
Organism: Methanobacterium sp. (strain SWAN-1)
3 reactions and 7 genes.
The model assigns no subsystems; reactions are grouped by the KEGG pathway of their KEGG reaction, so a group may be only a fragment of its pathway. Arrows are two-way because the pipeline did not curate directions.

- acetate + L-cysteine zwitterion ⇌ O-acetyl-L-serine zwitterion + hydrogen sulfide in the intracellular. O3-acetyl-L-serine:hydrogen-sulfide 2-amino-2-carboxyethyltransferase (EC 2.5.1.47, 2.5.1.49, 2.5.1.65, 4.2.99.8), encoded by cysK [MSWAN_1021] or MetaCyc_GHW8_1024_MONOMER or MetaCyc_GHW8_1049_MONOMER.
- CoA + O-acetyl-L-serine zwitterion ⇌ acetyl-CoA(4-) + L-serine in the intracellular. acetyl-CoA:L-serine O-acetyltransferase (EC 2.3.1.30), encoded by cysE [MSWAN_1022] or MetaCyc_GHW8_1050_MONOMER or MetaCyc_GHW8_1373_MONOMER.
- H(+) + ATP + sulfate ⇌ diphosphate(3-) + adenosine 5'-phosphosulfate in the intracellular. ATP:sulfate adenylyltransferase (EC 2.7.7.4), encoded by MetaCyc_GHW8_246_MONOMER.

Genes: cysK, MetaCyc_GHW8_1024_MONOMER, MetaCyc_GHW8_1049_MONOMER, cysE, MetaCyc_GHW8_1050_MONOMER, MetaCyc_GHW8_1373_MONOMER, MetaCyc_GHW8_246_MONOMER